AGORA2 Escherichia coli MP021017 9: Purine catabolism
Organism: Escherichia coli MP021017 9
17 reactions and 23 genes.

1. 5aizc decarboxylase (5AIZCDC), EC 4.1.1.21
   5-amino-1-(5-phospho-D-ribosyl)imidazole-4-carboxylate + H+ → 5-amino-1-(5-phospho-D-ribosyl)imidazole + CO2  (cytosol)
   Genes: (ECMP0210179_RS02840 and ECMP0210179_RS02845) or ECMP0210179_RS02840 or ECMP0210179_RS02845
   MetaNetX MNXR81638

2. 5-Hydroxyisourate amidohydrolase (5HISAH)
   5-Hydroxyisourate + H2O ⇌ 5-Hydroxy-2-oxo-4-ureido-2,5-dihydro-1H-imidazole-5-carboxylate + H+  (cytosol)
   Genes: ECMP0210179_RS05520 or WP_000126556.1

3. Adenosine Deaminase (ADA), EC 3.5.4.4
   Adenosine + H2O + H+ → Inosine + Ammonium  (cytosol)
   Genes: ECMP0210179_RS08790 or WP_000567490.1
   Rhea 24411; KEGG R01560; MetaNetX MNXR95432

4. Purine-Nucleoside Phosphorylase (Inosine) (PUNP5), EC 2.4.2.1, 2.4.2.15
   Inosine + phosphate ⇌ Hypoxanthine + alpha-D-Ribose 1-phosphate  (cytosol)
   Genes: ECMP0210179_RS00405 or ECMP0210179_RS13260 or (WP_000224877.1 or WP_001410720.1)
   Rhea 27649; KEGG R01863; MetaNetX MNXR103347

5. Purine-Nucleoside Phosphorylase (Deoxyinosine) (PUNP6), EC 2.4.2.1, 2.4.2.4
   Deoxyinosine + phosphate ⇌ 2-Deoxy-D-ribose 1-phosphate + Hypoxanthine  (cytosol)
   Genes: ECMP0210179_RS00405 or ECMP0210179_RS13260 or (WP_001410720.1 or WP_000224877.1)
   Rhea 27753; KEGG R02748; MetaNetX MNXR103348

6. Purine-Nucleoside Phosphorylase (Deoxyadenosine) (PUNP2), EC 2.4.2.1
   2-deoxyadenosine + phosphate ⇌ 2-Deoxy-D-ribose 1-phosphate + Adenine  (cytosol)
   Genes: ECMP0210179_RS00405 or ECMP0210179_RS13260 or (WP_001410720.1 or WP_000224877.1)
   Rhea 27745; KEGG R02557; MetaNetX MNXR103344

7. Purine-Nucleoside Phosphorylase (Deoxyguanosine) (PUNP4), EC 2.4.2.1, 2.4.2.4
   Deoxyguanosine + phosphate ⇌ 2-Deoxy-D-ribose 1-phosphate + Guanine  (cytosol)
   Genes: ECMP0210179_RS00405 or ECMP0210179_RS13260 or (WP_000224877.1 or WP_001410720.1)
   Rhea 27741; KEGG R01969; MetaNetX MNXR103346

8. Guanine Deaminase (GUAD), EC 3.5.4.3
   Guanine + H2O + H+ → Ammonium + Xanthine  (cytosol)
   Genes: (ECMP0210179_RS16360 or WP_001467499.1) or (ECMP0210179_RS08790 or WP_000567490.1)
   Rhea 14668; KEGG R01676; MetaNetX MNXR100464

9. Xanthine phosphoribosyltransferase, reversible (XPPTr), EC 2.4.2.22, 2.4.2.8
   Diphosphate + Xanthosine 5-phosphate ⇌ 5-Phospho-alpha-D-ribose 1-diphosphate + Xanthine  (cytosol)
   Genes: ECMP0210179_RS01145 or ECMP0210179_RS01755 or WP_001291990.1
   MetaNetX MNXR70076

10. Xanthine:NAD+ Oxidoreductase (r0502), EC 1.17.1.4
   H2O + NAD+ + Xanthine → H+ + NADH + Urate  (cytosol)
   Genes: ECMP0210179_RS16275 and ECMP0210179_RS16285 and ECMP0210179_RS16280
   MetaNetX MNXR5348

11. Purine-Nucleoside Phosphorylase (Guanosine) (PUNP3), EC 2.4.2.1, 2.4.2.15
   Guanosine + phosphate ⇌ Guanine + alpha-D-Ribose 1-phosphate  (cytosol)
   Genes: ECMP0210179_RS00405 or ECMP0210179_RS13260 or (WP_001410720.1 or WP_000224877.1)
   Rhea 13236; KEGG R02147; MetaNetX MNXR103345

12. Purine nucleoside:orthophosphate ribosyltransferase (PNSDOPRT)
   Nebularine + phosphate ⇌ Purine + alpha-D-Ribose 1-phosphate  (cytosol)
   Genes: WP_001410720.1 or WP_000224877.1

13. adenosine hydrolase (ADNUC), EC 3.2.2.8
   Adenosine + H2O → Adenine + D-ribose  (cytosol)
   Genes: ECMP0210179_RS00650
   MetaNetX MNXR68287

14. allantoinase (ALLTN), EC 3.5.2.5
   Allantoin + H2O → allantoate + H+  (cytosol)
   Genes: ECMP0210179_RS02790
   MetaNetX MNXR81659

15. 5-Nucleotidase (IMP) (NTD11), EC 3.1.3.5, 3.1.3.99
   H2O + IMP → Inosine + phosphate  (cytosol)
   Genes: ECMP0210179_RS02660
   Rhea 27721; KEGG R01126; MetaNetX MNXR102030

16. ureidoglycolate dehydrogenase (URDGLYCD), EC 1.1.1.154
   NAD+ + (-)-Ureidoglycolate → H+ + NADH + Oxalureate  (cytosol)
   Genes: (ECMP0210179_RS02815 or WP_001408509.1) or (ECMP0210179_RS02815 or WP_001408509.1)
   MetaNetX MNXR5296

17. (S)-urdglyc[c]:nad[c]P+ oxidoreductase (URDGLYCR), EC 1.1.1.154
   NADP+ + (-)-Ureidoglycolate ⇌ H+ + NADPH + Oxalureate  (cytosol)
   Genes: (WP_001408509.1 or ECMP0210179_RS02815) or (WP_001408509.1 or ECMP0210179_RS02815)
   MetaNetX MNXR6856

Genes: ECMP0210179_RS02840, ECMP0210179_RS02845, ECMP0210179_RS05520, WP_000126556.1, ECMP0210179_RS08790, WP_000567490.1, ECMP0210179_RS00650, ECMP0210179_RS02790, ECMP0210179_RS16360, WP_001467499.1, ECMP0210179_RS02660, WP_001410720.1, WP_000224877.1, ECMP0210179_RS00405, ECMP0210179_RS13260, ECMP0210179_RS02815, WP_001408509.1, ECMP0210179_RS01145, ECMP0210179_RS01755, WP_001291990.1, ECMP0210179_RS16275, ECMP0210179_RS16285, ECMP0210179_RS16280